Cardiolipin Biosynthesis CL(11:0/21:0/23:0/25:0) (SMP0185573)

Organism: Homo sapiens
Category: Metabolite Pathway / Metabolic

Summary:
Cardiolipin (CL) is an important component of the inner mitochondrial membrane where it constitutes about 20% of the total lipid composition. It is essential for the optimal function of numerous enzymes that are involved in mitochondrial energy metabolism (Wikipedia). Cardiolipin biosynthesis occurs mainly in the mitochondria, but there also exists an alternative synthesis route for CDP-diacylglycerol that takes place in the endoplasmic reticulum. This second route may supplement this pathway. All membrane-localized enzymes are coloured dark green in the image. First, dihydroxyacetone phosphate (or glycerone phosphate) from glycolysis is used by the cytosolic enzyme glycerol-3-phosphate dehydrogenase [NAD(+)] to synthesize sn-glycerol 3-phosphate. Second, the mitochondrial outer membrane enzyme glycerol-3-phosphate acyltransferase esterifies an acyl-group to the sn-1 position of sn-glycerol 3-phosphate to form 1-acyl-sn-glycerol 3-phosphate (lysophosphatidic acid or LPA). Third, the enzyme 1-acyl-sn-glycerol-3-phosphate acyltransferase converts LPA into phosphatidic acid (PA or 1,2-diacyl-sn-glycerol 3-phosphate) by esterifying an acyl-group to the sn-2 position of the glycerol backbone. PA is then transferred to the inner mitochondrial membrane to continue cardiolipin synthesis. Fourth, magnesium-dependent phosphatidate cytidylyltransferase catalyzes the conversion of PA into CDP-diacylglycerol. Fifth, CDP-diacylglycerol--glycerol-3-phosphate 3-phosphatidyltransferase synthesizes phosphatidylglycerophosphate (PGP). Sixth, phosphatidylglycerophosphatase and protein-tyrosine phosphatase dephosphorylates PGP to form phosphatidylglycerol (PG). Last, cardiolipin synthase catalyzes the synthesis of cardiolipin by transferring a phosphatidyl group from a second CDP-diacylglycerol to PG. It requires a divalent metal cation cofactor.

Proteins:
Glycerol-3-phosphate dehydrogenase [NAD(+)], cytoplasmic (GPD1, P21695); 1-Acyl-sn-glycerol-3-phosphate acyltransferase epsilon (AGPAT5, Q9NUQ2); Phosphatidate cytidylyltransferase 2 (CDS2, O95674); CDP-diacylglycerol--glycerol-3-phosphate 3-phosphatidyltransferase, mitochondrial (PGS1, Q32NB8); Phosphatidylglycerophosphatase and protein-tyrosine phosphatase 1 (PTPMT1, Q8WUK0); Glycerol-3-phosphate acyltransferase

Genes in the diagram:
GPAM

Metabolites:
Coenzyme A; Cytidine monophosphate; Cytidine triphosphate; Dihydroxyacetone phosphate; Glycerol 3-phosphate; Heneicosanoyl-CoA; Hydrogen Ion; NAD; NADH; PG(16:0/16:0); Phosphate; Pyrophosphate; Undecanoyl-CoA; Water

Reactions among these elements:
1. Dihydroxyacetone phosphate + NADH => Glycerol 3-phosphate + NAD; enzyme: Glycerol-3-phosphate dehydrogenase [NAD(+)], cytoplasmic (GPD1)

References:
PMID 16678169, PMID 21173190, PMID 22409430, PMID 16460752, PMID 24549054, PMID 7772607, PMID 14702039, PMID 17974005